Opt208964_1_SEED_model (binfalse/BiVeS-SBML): Transport (part 1 of 2)
Organism: an organism or community that the file does not name
248 reactions and 199 genes.
The model file names no subsystems; reactions are grouped by the subsystem or pathway that their identifiers have in BiGG, VMH, KEGG or MetaCyc, so a group may be only a fragment of its pathway.

1. Thiourea transport via proton symport (rxn12609)
   Thiourea [extracellular space] + H+ [extracellular space] ⇌ Thiourea [cytosol] + H+ [cytosol]
   Genes: 0000000.0.peg.0

2. 4-Aminobenzenesulfonate transport via proton symport (rxn12584)
   H+ [extracellular space] + Sulfanilic acid [extracellular space] ⇌ H+ [cytosol] + Sulfanilic acid [cytosol]
   Genes: 0000000.0.peg.0

3. Acetylcysteine transport via proton symport (rxn12528)
   H+ [extracellular space] + Acetylcysteine [extracellular space] ⇌ H+ [cytosol] + Acetylcysteine [cytosol]
   Genes: 0000000.0.peg.0

4. L-Djenkolic acid transport via proton symport (rxn12534)
   H+ [extracellular space] + Djenkolate [extracellular space] ⇌ H+ [cytosol] + Djenkolate [cytosol]
   Genes: 0000000.0.peg.0

5. Hypotaurine transport via proton symport (rxn12560)
   H+ [extracellular space] + Hypotaurine [extracellular space] ⇌ H+ [cytosol] + Hypotaurine [cytosol]
   Genes: 0000000.0.peg.0

6. Lipoamide transport via proton symport (rxn12577)
   Lipoamide_e [extracellular space] + H+ [extracellular space] ⇌ Lipoamide [cytosol] + H+ [cytosol]
   Genes: 0000000.0.peg.0

7. D-Cysteine transport via proton symport (rxn12613)
   H+ [extracellular space] + D-Cysteine [extracellular space] ⇌ H+ [cytosol] + D-Cysteine [cytosol]
   Genes: 0000000.0.peg.0

8. Glutathione transport via proton symport (rxn12539)
   H+ [extracellular space] + GSH [extracellular space] ⇌ H+ [cytosol] + GSH [cytosol]
   Genes: 0000000.0.peg.0

9. Ethionine transport via proton symport (rxn12541)
   H+ [extracellular space] + Ethionine [extracellular space] ⇌ H+ [cytosol] + Ethionine [cytosol]
   Genes: 0000000.0.peg.0

10. Glycerol 2-phosphate transport via proton symport (rxn12610)
   H+ [extracellular space] + Glycerol 2-phosphate [extracellular space] ⇌ H+ [cytosol] + Glycerol 2-phosphate [cytosol]
   Genes: 0000000.0.peg.0

11. Cytidine ion-coupled transport (rxn05198)
   Cytidine [extracellular space] + H+ [extracellular space] ⇌ Cytidine [cytosol] + H+ [cytosol]
   Genes: 0000000.0.peg.0 or 0000000.0.peg.0

12. TMP transport in/out via proton symport (rxn05661)
   Trimetaphosphate [extracellular space] + H+ [extracellular space] ⇌ Trimetaphosphate [cytosol] + H+ [cytosol]
   Genes: 0000000.0.peg.0

13. Tripolyphosphate transport in via proton symport (rxn05717)
   H+ [extracellular space] + Triphosphate [extracellular space] ⇌ H+ [cytosol] + Triphosphate [cytosol]
   Genes: 0000000.0.peg.0

14. 2',3'-Cyclic UMP transport in via proton symport (rxn11402)
   H+ [extracellular space] + 2',3'-Cyclic UMP [extracellular space] ⇌ H+ [cytosol] + 2',3'-Cyclic UMP [cytosol]
   Genes: 0000000.0.peg.0

15. Uridine 2'-phosphate transport in via proton symport (rxn11403)
   H+ [extracellular space] + Uridine 2'-phosphate [extracellular space] ⇌ H+ [cytosol] + Uridine 2'-phosphate [cytosol]
   Genes: 0000000.0.peg.0

16. dTMP transport in/out via proton symport (rxn05679)
   H+ [extracellular space] + dTMP [extracellular space] ⇌ H+ [cytosol] + dTMP [cytosol]
   Genes: 0000000.0.peg.0

17. phosphate ABC transporter permease protein (rxn11268)
   H+ [extracellular space] + PPi [extracellular space] ⇌ H+ [cytosol] + PPi [cytosol]
   Genes: 0000000.0.peg.0

18. Phosphono Acetic Acid transport in via proton symport (rxn05726)
   H+ [extracellular space] + Fosfonet [extracellular space] ⇌ H+ [cytosol] + Fosfonet [cytosol]
   Genes: 0000000.0.peg.0

19. O-Phosphoryl-Ethanolamine transport in via proton symport (rxn05716)
   H+ [extracellular space] + Phosphoethanolamine [extracellular space] ⇌ H+ [cytosol] + Phosphoethanolamine [cytosol]
   Genes: 0000000.0.peg.0

20. 2-Phosphoglycolate transport in/out via proton symport (rxn05473)
   H+ [extracellular space] + 2-Phosphoglycolate [extracellular space] ⇌ H+ [cytosol] + 2-Phosphoglycolate [cytosol]
   Genes: 0000000.0.peg.0

21. L-arginine phosphate transport in/out via proton symport (rxn05502)
   Phosphoarginine [extracellular space] + H+ [extracellular space] ⇌ Phosphoarginine [cytosol] + H+ [cytosol]
   Genes: 0000000.0.peg.0

22. Phosphocreatine transport in via proton symport (rxn05723)
   Phosphocreatine [extracellular space] + H+ [extracellular space] ⇌ Phosphocreatine [cytosol] + H+ [cytosol]
   Genes: 0000000.0.peg.0

23. Phosphoenolpyruvate transport in via proton symport (rxn05630)
   H+ [extracellular space] + Phosphoenolpyruvate [extracellular space] ⇌ H+ [cytosol] + Phosphoenolpyruvate [cytosol]
   Genes: 0000000.0.peg.0

24. N-Acetyl-D-glucosamine transport via PEP:Pyr PTS (rxn05485)
   Phosphoenolpyruvate [cytosol] + N-Acetyl-D-glucosamine [extracellular space] ⇌ Pyruvate [cytosol] + N-Acetyl-D-glucosamine 6-phosphate [cytosol]
   Genes: 0000000.0.peg.3760

25. Pyruvate transport via proton symport (rxn05469)
   H+ [extracellular space] + Pyruvate [extracellular space] ⇌ H+ [cytosol] + Pyruvate [cytosol]
   Genes: 0000000.0.peg.0

26. D-fructose transport via PEP:Pyr PTS (rxn05560)
   Phosphoenolpyruvate [cytosol] + D-Fructose [extracellular space] ⇌ D-fructose-1-phosphate [cytosol] + Pyruvate [cytosol]
   Genes: 0000000.0.peg.3560 and 0000000.0.peg.3562

27. Glucose-phosphotransferase (PTS) system (rxn05226)
   D-Glucose [extracellular space] + Phosphoenolpyruvate [cytosol] ⇌ Pyruvate [cytosol] + D-glucose-6-phosphate [cytosol]
   Genes: 0000000.0.peg.3759

28. D-Glucose 6-phosphate transport via proton symport (rxn12575)
   H+ [extracellular space] + D-glucose-6-phosphate [extracellular space] ⇌ H+ [cytosol] + D-glucose-6-phosphate [cytosol]
   Genes: 0000000.0.peg.0

29. Phosphotyrosine transport via proton symport (rxn12580)
   H+ [extracellular space] + Phosphotyrosine [extracellular space] ⇌ H+ [cytosol] + Phosphotyrosine [cytosol]
   Genes: 0000000.0.peg.0

30. O-Phospho-L-serine transport in via proton symport (rxn05640)
   phosphoserine [extracellular space] + H+ [extracellular space] ⇌ phosphoserine [cytosol] + H+ [cytosol]
   Genes: 0000000.0.peg.0

31. GMP transport via proton symport (rxn05471)
   H+ [extracellular space] + GMP [extracellular space] ⇌ H+ [cytosol] + GMP [cytosol]
   Genes: 0000000.0.peg.0

32. Guanosine 3'-phsophate transport in/out via proton symport (rxn05478)
   Gp [extracellular space] + H+ [extracellular space] ⇌ Gp [cytosol] + H+ [cytosol]
   Genes: 0000000.0.peg.0

33. D-Glycerate 2-phosphate transport in/out via proton symport (rxn05474)
   H+ [extracellular space] + 2-Phospho-D-glycerate [extracellular space] ⇌ H+ [cytosol] + 2-Phospho-D-glycerate [cytosol]
   Genes: 0000000.0.peg.0

34. AMP transport in/out via proton symport (rxn05497)
   H+ [extracellular space] + AMP [extracellular space] ⇌ H+ [cytosol] + AMP [cytosol]
   Genes: 0000000.0.peg.0

35. 2',3'-Cyclic AMP transport in via proton symport (rxn11400)
   H+ [extracellular space] + 2',3'-Cyclic AMP [extracellular space] ⇌ H+ [cytosol] + 2',3'-Cyclic AMP [cytosol]
   Genes: 0000000.0.peg.0

36. Adenosine- 2'-Monophosphate transport in via proton symport (rxn05721)
   AMP 2'-phosphate [extracellular space] + H+ [extracellular space] ⇌ AMP 2'-phosphate [cytosol] + H+ [cytosol]
   Genes: 0000000.0.peg.0

37. Tetrathionate transport in via proton symport (rxn05730)
   H+ [extracellular space] + Tetrathionate [extracellular space] ⇌ H+ [cytosol] + Tetrathionate [cytosol]
   Genes: 0000000.0.peg.0

38. Taurocholic Acid transport in via proton symport (rxn05731)
   H+ [extracellular space] + Taurocholate [extracellular space] ⇌ H+ [cytosol] + Taurocholate [cytosol]
   Genes: 0000000.0.peg.0

39. N-Acetylmethionine transport via proton symport (rxn12570)
   H+ [extracellular space] + N-Acetylmethionine [extracellular space] ⇌ H+ [cytosol] + N-Acetylmethionine [cytosol]
   Genes: 0000000.0.peg.0

40. Lanthionine transport via proton antiport (rxn12527)
   H+ [cytosol] + Lanthionine [extracellular space] ⇌ H+ [extracellular space] + Lanthionine [cytosol]
   Genes: 0000000.0.peg.0

41. 3-Sulfino-L-alanine transport via proton antiport (rxn12567)
   H+ [cytosol] + 3-Sulfinoalanine [extracellular space] ⇌ H+ [extracellular space] + 3-Sulfinoalanine [cytosol]
   Genes: 0000000.0.peg.0

42. Cysteamine transport via proton antiport (rxn12622)
   H+ [cytosol] + Cysteamine [extracellular space] ⇌ H+ [extracellular space] + Cysteamine [cytosol]
   Genes: 0000000.0.peg.0

43. UMP transport in via proton symport (rxn05665)
   UMP [extracellular space] + H+ [extracellular space] ⇌ UMP [cytosol] + H+ [cytosol]
   Genes: 0000000.0.peg.0

44. 3'-UMP transport in via proton symport (rxn05480)
   3'-UMP [extracellular space] + H+ [extracellular space] ⇌ 3'-UMP [cytosol] + H+ [cytosol]
   Genes: 0000000.0.peg.0

45. Phosphoryl Choline transport in via proton symport (rxn05718)
   H+ [extracellular space] + Phosphocholine [extracellular space] ⇌ H+ [cytosol] + Phosphocholine [cytosol]
   Genes: 0000000.0.peg.0

46. L-Threonine phosphate transport in via proton symport (rxn11407)
   H+ [extracellular space] + L-Threonine phosphate [extracellular space] ⇌ H+ [cytosol] + L-Threonine phosphate [cytosol]
   Genes: 0000000.0.peg.0

47. D-O-Phosphoserine transport in/out via proton symport (rxn05639)
   H+ [extracellular space] + D-O-Phosphoserine [extracellular space] ⇌ H+ [cytosol] + D-O-Phosphoserine [cytosol]
   Genes: 0000000.0.peg.0

48. Guanosine- 3',5'-Cyclic Monophosphate transport in via proton symport (rxn05720)
   H+ [extracellular space] + cGMP [extracellular space] ⇌ H+ [cytosol] + cGMP [cytosol]
   Genes: 0000000.0.peg.0

49. 2',3'-Cyclic GMP transport via proton symport (rxn12547)
   H+ [extracellular space] + 2',3'-Cyclic GMP [extracellular space] ⇌ H+ [cytosol] + 2',3'-Cyclic GMP [cytosol]
   Genes: 0000000.0.peg.0

50. MAN6P transport in/out via proton symport (rxn05676)
   D-mannose-6-phosphate [extracellular space] + H+ [extracellular space] ⇌ D-mannose-6-phosphate [cytosol] + H+ [cytosol]
   Genes: 0000000.0.peg.0

51. MAN1P transport in/out via proton symport (rxn05609)
   D-Mannose1-phosphate [extracellular space] + H+ [extracellular space] ⇌ D-Mannose1-phosphate [cytosol] + H+ [cytosol]
   Genes: 0000000.0.peg.0

52. D-Glucose 1-phosphate transport via proton symport (rxn12582)
   H+ [extracellular space] + Glucose-1-phosphate [extracellular space] ⇌ H+ [cytosol] + Glucose-1-phosphate [cytosol]
   Genes: 0000000.0.peg.0

53. D-Glucosamine 6-phosphate transport via proton symport (rxn12617)
   H+ [extracellular space] + D-Glucosamine phosphate [extracellular space] ⇌ H+ [cytosol] + D-Glucosamine phosphate [cytosol]
   Genes: 0000000.0.peg.0

54. 3-Phospho-D-glycerate transport in/out via proton symport (rxn05479)
   H+ [extracellular space] + 3-Phosphoglycerate [extracellular space] ⇌ H+ [cytosol] + 3-Phosphoglycerate [cytosol]
   Genes: 0000000.0.peg.0

55. CMP transport in/out via proton symport (rxn05525)
   H+ [extracellular space] + CMP [extracellular space] ⇌ H+ [cytosol] + CMP [cytosol]
   Genes: 0000000.0.peg.0

56. 3'-CMP transport in via proton symport (rxn05477)
   H+ [extracellular space] + 3'-CMP [extracellular space] ⇌ H+ [cytosol] + 3'-CMP [cytosol]
   Genes: 0000000.0.peg.0

57. Cytidine- 3',5'-Cyclic Monophosphate transport in via proton symport (rxn05719)
   3',5'-Cyclic CMP [extracellular space] + H+ [extracellular space] ⇌ 3',5'-Cyclic CMP [cytosol] + H+ [cytosol]
   Genes: 0000000.0.peg.0

58. Cytidine- 2'- Monophosphate transport in via proton symport (rxn05724)
   H+ [extracellular space] + 2'-Cytidylic acid [extracellular space] ⇌ H+ [cytosol] + 2'-Cytidylic acid [cytosol]
   Genes: 0000000.0.peg.0

59. 2',3'-Cyclic CMP transport in via proton symport (rxn11401)
   H+ [extracellular space] + 2',3'-Cyclic CMP [extracellular space] ⇌ H+ [cytosol] + 2',3'-Cyclic CMP [cytosol]
   Genes: 0000000.0.peg.0

60. 3'-AMP transport in/out via proton symport (rxn05476)
   H+ [extracellular space] + 3'-AMP [extracellular space] ⇌ H+ [cytosol] + 3'-AMP [cytosol]
   Genes: 0000000.0.peg.0

61. 2-Deoxy-D-Glucose 6-Phosphate transport in via proton symport (rxn05727)
   H+ [extracellular space] + 2-Deoxy-D-glucose 6-phosphate [extracellular space] ⇌ H+ [cytosol] + 2-Deoxy-D-glucose 6-phosphate [cytosol]
   Genes: 0000000.0.peg.0

62. 6-Phospho-D-gluconate transport in/out via proton symport (rxn05482)
   H+ [extracellular space] + 6-Phospho-D-gluconate [extracellular space] ⇌ H+ [cytosol] + 6-Phospho-D-gluconate [cytosol]
   Genes: 0000000.0.peg.0

63. Xanthosine transport via proton symport (rxn05680)
   H+ [extracellular space] + Xanthosine [extracellular space] ⇌ H+ [cytosol] + Xanthosine [cytosol]
   Genes: 0000000.0.peg.0

64. 2-Aminoethyl Phosphonic Acid transport in via proton symport (rxn05725)
   H+ [extracellular space] + Ciliatine [extracellular space] ⇌ H+ [cytosol] + Ciliatine [cytosol]
   Genes: 0000000.0.peg.0

65. Uric acid permease (rxn05636)
   H+ [extracellular space] + Urate [extracellular space] ⇌ H+ [cytosol] + Urate [cytosol]
   Genes: 0000000.0.peg.0

66. Uridine ion-coupled transport (rxn05199)
   Uridine [extracellular space] + H+ [extracellular space] ⇌ Uridine [cytosol] + H+ [cytosol]
   Genes: 0000000.0.peg.0

67. THRt2_c (rxn05300)
   L-Threonine [extracellular space] + H+ [extracellular space] ⇌ L-Threonine [cytosol] + H+ [cytosol]
   Genes: 0000000.0.peg.0

68. thymine transport in/out via proton symport (rxn05659)
   Thymine [extracellular space] + H+ [extracellular space] ⇌ Thymine [cytosol] + H+ [cytosol]
   Genes: 0000000.0.peg.0

69. L-Homoserine transport in via proton symport (rxn05684)
   H+ [extracellular space] + L-Homoserine [extracellular space] ⇌ H+ [cytosol] + L-Homoserine [cytosol]
   Genes: 0000000.0.peg.0

70. L-cysteine reversible transport via proton symport (rxn09690)
   H+ [extracellular space] + L-Cysteine [extracellular space] ⇌ H+ [cytosol] + L-Cysteine [cytosol]
   Genes: 0000000.0.peg.0

71. INSt2r_c (rxn05316)
   Inosine [extracellular space] + H+ [extracellular space] ⇌ Inosine [cytosol] + H+ [cytosol]
   Genes: 0000000.0.peg.0

72. L-Citrulline transport in via proton symport (rxn05674)
   H+ [extracellular space] + Citrulline [extracellular space] ⇌ H+ [cytosol] + Citrulline [cytosol]
   Genes: 0000000.0.peg.0

73. Histamine transport in via proton symport (rxn05706)
   Histamine [extracellular space] + H+ [extracellular space] ⇌ Histamine [cytosol] + H+ [cytosol]
   Genes: 0000000.0.peg.0

74. D-Valine transport in via proton symport (rxn05715)
   H+ [extracellular space] + D-Valine [extracellular space] ⇌ H+ [cytosol] + D-Valine [cytosol]
   Genes: 0000000.0.peg.0

75. Guanine ion-coupled transport (rxn05203)
   Guanine [extracellular space] + H+ [extracellular space] ⇌ Guanine [cytosol] + H+ [cytosol]
   Genes: 0000000.0.peg.0

76. Guanosine ion-coupled transport (rxn05204)
   H+ [extracellular space] + Guanosine [extracellular space] ⇌ H+ [cytosol] + Guanosine [cytosol]
   Genes: 0000000.0.peg.0

77. D-Mannosamine transport in via proton symport (rxn05714)
   H+ [extracellular space] + D-Mannosamine [extracellular space] ⇌ H+ [cytosol] + D-Mannosamine [cytosol]
   Genes: 0000000.0.peg.0

78. D-glutamate transport in via proton symport (rxn05672)
   D-Glutamate [extracellular space] + H+ [extracellular space] ⇌ D-Glutamate [cytosol] + H+ [cytosol]
   Genes: 0000000.0.peg.0

79. D-Lysine transport in via proton symport (rxn05709)
   H+ [extracellular space] + D-Lysine [extracellular space] ⇌ H+ [cytosol] + D-Lysine [cytosol]
   Genes: 0000000.0.peg.0

80. Agmatine transport via proton antiport (rxn12597)
   2 H+ [cytosol] + Agmatine [extracellular space] ⇌ 2 H+ [extracellular space] + Agmatine [cytosol]
   Genes: 0000000.0.peg.0

81. D-Asparagine transport in via proton symport (rxn05711)
   D-Asparagine [extracellular space] + H+ [extracellular space] ⇌ D-Asparagine [cytosol] + H+ [cytosol]
   Genes: 0000000.0.peg.0

82. ADNt2r_c (rxn05318)
   H+ [extracellular space] + Adenosine [extracellular space] ⇌ H+ [cytosol] + Adenosine [cytosol]
   Genes: 0000000.0.peg.0

83. adenine transport in via proton symport (rxn05491)
   H+ [extracellular space] + Adenine [extracellular space] ⇌ H+ [cytosol] + Adenine [cytosol]
   Genes: 0000000.0.peg.0

84. Acetamide transport via proton symport (rxn12563)
   H+ [extracellular space] + Acetamide [extracellular space] ⇌ H+ [cytosol] + Acetamide [cytosol]
   Genes: 0000000.0.peg.0

85. sorbate transport via proton symport (rxn12536)
   H+ [extracellular space] + sorbate [extracellular space] ⇌ H+ [cytosol] + sorbate [cytosol]
   Genes: 0000000.0.peg.0

86. 5-Aminopentanoate transport via proton symport (rxn12566)
   H+ [extracellular space] + 5-Aminopentanoate [extracellular space] ⇌ H+ [cytosol] + 5-Aminopentanoate [cytosol]
   Genes: 0000000.0.peg.0

87. 4-aminobutyrate transport in via proton symport (rxn05564)
   H+ [extracellular space] + GABA [extracellular space] ⇌ H+ [cytosol] + GABA [cytosol]
   Genes: 0000000.0.peg.0

88. ydroxyphenylacetate transport in via proton symporter (rxn10559)
   H+ [extracellular space] + 4-Hydroxyphenylacetate [extracellular space] ⇌ H+ [cytosol] + 4-Hydroxyphenylacetate [cytosol]
   Genes: 0000000.0.peg.0

89. 3-Hydroxy-2-methylpropanoate transport via proton symport (rxn12561)
   H+ [extracellular space] + 3-Hydroxyisobutyrate [extracellular space] ⇌ H+ [cytosol] + 3-Hydroxyisobutyrate [cytosol]
   Genes: 0000000.0.peg.0

90. 2-Oxobutanoate transport via proton symport (rxn12522)
   H+ [extracellular space] + 2-Oxobutyrate [extracellular space] ⇌ H+ [cytosol] + 2-Oxobutyrate [cytosol]
   Genes: 0000000.0.peg.0

91. 2-oxoglutarate transport in via proton symport (rxn05493), EC 2.A.1.6.-
   H+ [extracellular space] + 2-Oxoglutarate [extracellular space] ⇌ H+ [cytosol] + 2-Oxoglutarate [cytosol]
   Genes: 0000000.0.peg.0

92. Tween 20 transport via proton symport (rxn12595)
   Tween 20 [extracellular space] + H+ [extracellular space] ⇌ Tween 20 [cytosol] + H+ [cytosol]
   Genes: 0000000.0.peg.0

93. Tween 80 transport via proton symport (rxn12538)
   H+ [extracellular space] + Tween 80 [extracellular space] ⇌ H+ [cytosol] + Tween 80 [cytosol]
   Genes: 0000000.0.peg.0

94. Tyramine transport in via proton symport (rxn05686)
   H+ [extracellular space] + Tyramine [extracellular space] ⇌ H+ [cytosol] + Tyramine [cytosol]
   Genes: 0000000.0.peg.0

95. Quinate transport via proton symport (rxn12571)
   H+ [extracellular space] + Quinate [extracellular space] ⇌ H+ [cytosol] + Quinate [cytosol]
   Genes: 0000000.0.peg.0

96. Sebacic acid transport via proton symport (rxn12543)
   sebacate [extracellular space] + 2 H+ [extracellular space] ⇌ sebacate [cytosol] + 2 H+ [cytosol]
   Genes: 0000000.0.peg.0

97. propionate transport in/out via proton symport (rxn05634), EC 2.A.20.-.-
   H+ [extracellular space] + Propionate [extracellular space] ⇌ H+ [cytosol] + Propionate [cytosol]
   Genes: 0000000.0.peg.0

98. N-Acetyl-L-glutamate transport via proton symport (rxn12612)
   2 H+ [extracellular space] + N-Acetyl-L-glutamate [extracellular space] ⇌ 2 H+ [cytosol] + N-Acetyl-L-glutamate [cytosol]
   Genes: 0000000.0.peg.0

99. L-Pyroglutamic Acid transport in via proton symport (rxn05694)
   5-Oxoproline [extracellular space] + H+ [extracellular space] ⇌ 5-Oxoproline [cytosol] + H+ [cytosol]
   Genes: 0000000.0.peg.0

100. L-rhamnose transport via proton symport (rxn05646)
   H+ [extracellular space] + L-Rhamnose [extracellular space] ⇌ H+ [cytosol] + L-Rhamnose [cytosol]
   Genes: 0000000.0.peg.0

101. L-asparagine transport in via proton symport (rxn05508)
   L-Asparagine [extracellular space] + H+ [extracellular space] ⇌ L-Asparagine [cytosol] + H+ [cytosol]
   Genes: 0000000.0.peg.0

102. L-glutamine reversible transport via proton symport (rxn09678)
   H+ [extracellular space] + L-Glutamine [extracellular space] ⇌ H+ [cytosol] + L-Glutamine [cytosol]
   Genes: 0000000.0.peg.0

103. ethanolamine transport in/out via proton symport (rxn05551), EC 2.A.3.5.-
   Aminoethanol [extracellular space] + H+ [extracellular space] ⇌ Aminoethanol [cytosol] + H+ [cytosol]
   Genes: 0000000.0.peg.0

104. Itaconate transport via proton symport (rxn12562)
   2 H+ [extracellular space] + Itaconate [extracellular space] ⇌ 2 H+ [cytosol] + Itaconate [cytosol]
   Genes: 0000000.0.peg.0

105. L-alanine transport in via proton symport (rxn05496)
   H+ [extracellular space] + L-Alanine [extracellular space] ⇌ H+ [cytosol] + L-Alanine [cytosol]
   Genes: 0000000.0.peg.0

106. Mannitol transport via proton symport (rxn12587)
   D-Mannitol [extracellular space] + H+ [extracellular space] ⇌ D-Mannitol [cytosol] + H+ [cytosol]
   Genes: 0000000.0.peg.0

107. (S)-2-Methylmalate transport via proton symport (rxn12557)
   2 H+ [extracellular space] + S-Citramalate [extracellular space] ⇌ 2 H+ [cytosol] + S-Citramalate [cytosol]
   Genes: 0000000.0.peg.0

108. 1-(4-Hydroxyphenyl)-2-aminoethanol transport via proton antiport (rxn12586)
   H+ [cytosol] + Octopamine [extracellular space] ⇌ H+ [extracellular space] + Octopamine [cytosol]
   Genes: 0000000.0.peg.0

109. Hexanoic acid transport via proton symport (rxn12596)
   H+ [extracellular space] + Hexanoate [extracellular space] ⇌ H+ [cytosol] + Hexanoate [cytosol]
   Genes: 0000000.0.peg.0

110. L-Carnitine transport via proton symport (rxn12605)
   H+ [extracellular space] + Carnitine [extracellular space] ⇌ H+ [cytosol] + Carnitine [cytosol]
   Genes: 0000000.0.peg.0

111. acetate transport in/out via proton symport (rxn05488), EC 2.A.1.13.-
   H+ [extracellular space] + Acetate [extracellular space] ⇌ H+ [cytosol] + Acetate [cytosol]
   Genes: 0000000.0.peg.0

112. Decanoic acid transport via proton symport (rxn12556)
   H+ [extracellular space] + Decanoate [extracellular space] ⇌ H+ [cytosol] + Decanoate [cytosol]
   Genes: 0000000.0.peg.0

113. 4-Hydroxybenzoate transport via proton symport (rxn12549)
   4-Hydroxybenzoate [extracellular space] + H+ [extracellular space] ⇌ 4-Hydroxybenzoate [cytosol] + H+ [cytosol]
   Genes: 0000000.0.peg.0

114. trans-4-Hydroxy-L-proline transport via proton symport (rxn12590)
   H+ [extracellular space] + trans-4-Hydroxy-L-proline [extracellular space] ⇌ H+ [cytosol] + trans-4-Hydroxy-L-proline [cytosol]
   Genes: 0000000.0.peg.0

115. calcium transport via ABC system (rxn10447), EC 3.6.3.-
   ATP [cytosol] + Ca2+ [extracellular space] + H2O [cytosol] → H+ [cytosol] + Ca2+ [cytosol] + Phosphate [cytosol] + ADP [cytosol]
   Genes: 0000000.0.peg.0

116. transport of 4-hydroxybenzyl alcohol [extraorganism-cytosol](passive) (rxn12376)
   4-Hydroxy-benzylalcohol [extracellular space] ⇌ 4-Hydroxy-benzylalcohol [cytosol]
   Genes: 0000000.0.peg.0

117. Fe3+-ABC transport (rxn05195), EC 3.6.3.30, 7.2.2.e
   fe3 [extracellular space] + ATP [cytosol] + H2O [cytosol] → fe3 [cytosol] + H+ [cytosol] + Phosphate [cytosol] + ADP [cytosol]
   Genes: 0000000.0.peg.0

118. chlorideion transport out via diffusion (rxn10473)
   Cl- [extracellular space] ⇌ Cl- [cytosol]
   Genes: 0000000.0.peg.0

119. magnesium transport via ABC system (rxn10571), EC 3.6.3.2, 7.2.2.m
   ATP [cytosol] + H2O [cytosol] + Mg [extracellular space] → H+ [cytosol] + Phosphate [cytosol] + ADP [cytosol] + Mg [cytosol]
   Genes: 0000000.0.peg.0

120. O2 transport via diffusion (rxn05468)
   O2 [extracellular space] ⇌ O2 [cytosol]
   Genes: 0000000.0.peg.0

121. H2Ot5 (rxn05319)
   H2O [cytosol] → H2O [extracellular space]
   Genes: 0000000.0.peg.0

122. CO2 transport via diffusion (rxn05467)
   CO2 [extracellular space] ⇌ CO2 [cytosol]
   Genes: 0000000.0.peg.0

123. Branched chain amino acid:H+ symporter (Leucine) (rxn05243)
   H+ [extracellular space] + L-Leucine [extracellular space] ⇌ H+ [cytosol] + L-Leucine [cytosol]
   Genes: 0000000.0.peg.1591 or 0000000.0.peg.1971

124. TYRt6_c (rxn05301), EC 2.A.3.1.-
   H+ [extracellular space] + L-Tyrosine [extracellular space] ⇌ H+ [cytosol] + L-Tyrosine [cytosol]
   Genes: 0000000.0.peg.3000 or 0000000.0.peg.867

125. L-valine transport in via proton symport (rxn05669)
   H+ [extracellular space] + L-Valine [extracellular space] ⇌ H+ [cytosol] + L-Valine [cytosol]
   Genes: 0000000.0.peg.1591 or 0000000.0.peg.1971

126. nitrite transport in via proton symport (rxn05625)
   Nitrite [extracellular space] + H+ [extracellular space] ⇌ Nitrite [cytosol] + H+ [cytosol]
   Genes: 0000000.0.peg.1784 or (0000000.0.peg.3875 and 0000000.0.peg.3876)

127. Nitrate reductase (Ubiquinol-8) (rxn10120), EC 1.7.99.4
   2 H+ [cytosol] + Ubiquinol-8 [cytosol] + Nitrate [cytosol] ⇌ Nitrite [cytosol] + 2 H+ [extracellular space] + H2O [cytosol] + Ubiquinone-8 [cytosol]
   Genes: (0000000.0.peg.1173 and 0000000.0.peg.1174 and 0000000.0.peg.1175) or 0000000.0.peg.1780 or (0000000.0.peg.3871 and 0000000.0.peg.3872 and 0000000.0.peg.3873 and 0000000.0.peg.3874)

128. Nitrate reductase (Menaquinol-8) (rxn10121)
   2 H+ [cytosol] + Nitrate [cytosol] + Menaquinol 8 [cytosol] ⇌ Nitrite [cytosol] + 2 H+ [extracellular space] + H2O [cytosol] + Menaquinone 8 [cytosol]
   Genes: 0000000.0.peg.1175 or (0000000.0.peg.1780 and 0000000.0.peg.1782) or (0000000.0.peg.3871 and 0000000.0.peg.3872 and 0000000.0.peg.3873 and 0000000.0.peg.3874)

129. L-Isoleucine-ABC transport (rxn05179), EC 3.6.3.22
   ATP [cytosol] + H2O [cytosol] + L-Isoleucine [extracellular space] → H+ [cytosol] + Phosphate [cytosol] + ADP [cytosol] + L-Isoleucine [cytosol]
   Genes: 0000000.0.peg.4906 and 0000000.0.peg.4907 and 0000000.0.peg.4908 and 0000000.0.peg.4909 and 0000000.0.peg.4910

130. Branched chain amino acid:H+ symporter (Isoleucine) (rxn05244)
   H+ [extracellular space] + L-Isoleucine [extracellular space] ⇌ H+ [cytosol] + L-Isoleucine [cytosol]
   Genes: 0000000.0.peg.1591 or 0000000.0.peg.1971

131. Dipeptide transport via ABC system (ala-gln) (rxn05540), EC 3.6.3.23, 3.A.1.5.-
   ATP [cytosol] + H2O [cytosol] + Ala-Gln [extracellular space] → H+ [cytosol] + Phosphate [cytosol] + ADP [cytosol] + Ala-Gln [cytosol]
   Genes: 0000000.0.peg.1810 or (0000000.0.peg.4496 and 0000000.0.peg.4497) or (0000000.0.peg.4500 and 0000000.0.peg.4502 and 0000000.0.peg.4503 and 0000000.0.peg.4504 and 0000000.0.peg.4505 and 0000000.0.peg.4506) or 0000000.0.peg.5314

132. Taurine-ABC transport (rxn05172), EC 3.6.3.36, 3.A.1.17.-
   Taurine [extracellular space] + ATP [cytosol] + H2O [cytosol] → H+ [cytosol] + Taurine [cytosol] + Phosphate [cytosol] + ADP [cytosol]
   Genes: (0000000.0.peg.2307 and 0000000.0.peg.2308) or 0000000.0.peg.2599 or (0000000.0.peg.3442 and 0000000.0.peg.3443 and 0000000.0.peg.3445 and 0000000.0.peg.3447 and 0000000.0.peg.3448 and 0000000.0.peg.3449) or 0000000.0.peg.3513 or (0000000.0.peg.3935 and 0000000.0.peg.3936 and 0000000.0.peg.3937)

133. PIt6 (rxn05312), EC 2.A.20.-.-
   H+ [cytosol] + Phosphate [cytosol] → H+ [extracellular space] + Phosphate [extracellular space]
   Genes: 0000000.0.peg.4292 or 0000000.0.peg.451 or 0000000.0.peg.5204

134. cadminum transport out via antiport (rxn05517)
   H+ [extracellular space] + Cd2+ [cytosol] + K+ [extracellular space] ⇌ H+ [cytosol] + Cd2+ [extracellular space] + K+ [cytosol]
   Genes: 0000000.0.peg.398

135. L-Glutamate-ABC transport (rxn05146), EC 3.6.3.21
   ATP [cytosol] + H2O [cytosol] + L-Glutamate [extracellular space] → H+ [cytosol] + Phosphate [cytosol] + L-Glutamate [cytosol] + ADP [cytosol]
   Genes: 0000000.0.peg.1340 and 0000000.0.peg.1341 and 0000000.0.peg.1342 and 0000000.0.peg.1343

136. GLUt2_c (rxn05297)
   H+ [extracellular space] + L-Glutamate [extracellular space] ⇌ H+ [cytosol] + L-Glutamate [cytosol]
   Genes: 0000000.0.peg.5476

137. GLUt4i_c (rxn05298)
   Na+ [extracellular space] + L-Glutamate [extracellular space] ⇌ Na_c [cytosol] + L-Glutamate [cytosol]
   Genes: 0000000.0.peg.3176

138. transport of malonate [extraorganism-cytosol](secondary symport) (rxn12432)
   Na+ [extracellular space] + Malonate [extracellular space] ⇌ Na_c [cytosol] + Malonate [cytosol]
   Genes: 0000000.0.peg.216 and 0000000.0.peg.217

139. Na+:proline symport (rxn05221)
   Na+ [extracellular space] + L-Proline [extracellular space] ⇌ Na_c [cytosol] + L-Proline [cytosol]
   Genes: 0000000.0.peg.784

140. Proton sodium antiport (rxn05209)
   H+ [cytosol] + Na+ [extracellular space] ⇌ H+ [extracellular space] + Na_c [cytosol]
   Genes: 0000000.0.peg.3738 or 0000000.0.peg.5515

141. PIt8 (rxn05313), EC 2.A.58.-.-
   3 Na+ [extracellular space] + Phosphate [extracellular space] ⇌ 3 Na_c [cytosol] + Phosphate [cytosol]
   Genes: 0000000.0.peg.4819 or 0000000.0.peg.5470

142. Dipeptide transport via ABC system (gly-pro-L) (rxn05538), EC 3.A.1.5.-
   ATP [cytosol] + gly-pro-L [extracellular space] + H2O [cytosol] → H+ [cytosol] + gly-pro-L [cytosol] + Phosphate [cytosol] + ADP [cytosol]
   Genes: 0000000.0.peg.1810 or (0000000.0.peg.4496 and 0000000.0.peg.4497) or (0000000.0.peg.4500 and 0000000.0.peg.4502 and 0000000.0.peg.4503 and 0000000.0.peg.4504 and 0000000.0.peg.4505 and 0000000.0.peg.4506) or 0000000.0.peg.5314

143. D-Methionine-ABC transport (rxn05183), EC 7.4.2.j
   ATP [cytosol] + H2O [cytosol] + D-Methionine [extracellular space] → H+ [cytosol] + Phosphate [cytosol] + ADP [cytosol] + D-Methionine [cytosol]
   Genes: 0000000.0.peg.3930 or (0000000.0.peg.5500 and 0000000.0.peg.5501 and 0000000.0.peg.5502)

144. Tetradecanoate transport via proton symport (rxn10163)
   H+ [extracellular space] + Myristic acid [extracellular space] ⇌ H+ [cytosol] + Myristic acid [cytosol]
   Genes: 0000000.0.peg.1289 or 0000000.0.peg.1765 or 0000000.0.peg.4589

145. Dipeptide transport via ABC system (ala-thr) (rxn05545), EC 3.A.1.5.-
   ATP [cytosol] + H2O [cytosol] + ala-L-Thr-L [extracellular space] → H+ [cytosol] + Phosphate [cytosol] + ala-L-Thr-L [cytosol] + ADP [cytosol]
   Genes: 0000000.0.peg.1810 or (0000000.0.peg.4496 and 0000000.0.peg.4497) or (0000000.0.peg.4500 and 0000000.0.peg.4502 and 0000000.0.peg.4503 and 0000000.0.peg.4504 and 0000000.0.peg.4505 and 0000000.0.peg.4506) or 0000000.0.peg.5314

146. Cobalamin uptake in via ABC transport (rxn05515), EC 3.6.3.33
   ATP [cytosol] + H2O [cytosol] + Vitamin B12r [extracellular space] → H+ [cytosol] + Phosphate [cytosol] + Vitamin B12r [cytosol] + ADP [cytosol]
   Genes: 0000000.0.peg.2912 and 0000000.0.peg.4044

147. Putrescine-ABC transport (rxn05163), EC 3.6.3.31
   Putrescine [extracellular space] + ATP [cytosol] + H2O [cytosol] → H+ [cytosol] + Putrescine [cytosol] + Phosphate [cytosol] + ADP [cytosol]
   Genes: (0000000.0.peg.204 and 0000000.0.peg.205 and 0000000.0.peg.206 and 0000000.0.peg.207 and 0000000.0.peg.296) or (0000000.0.peg.204 and 0000000.0.peg.205 and 0000000.0.peg.206 and 0000000.0.peg.207 and 0000000.0.peg.301 and 0000000.0.peg.302 and 0000000.0.peg.303 and 0000000.0.peg.304 and 0000000.0.peg.305) or (0000000.0.peg.296 and 0000000.0.peg.324 and 0000000.0.peg.325 and 0000000.0.peg.326 and 0000000.0.peg.327) or (0000000.0.peg.296 and 0000000.0.peg.3607 and 0000000.0.peg.3608 and 0000000.0.peg.3609 and 0000000.0.peg.3610) or (0000000.0.peg.296 and 0000000.0.peg.603 and 0000000.0.peg.604 and 0000000.0.peg.605 and 0000000.0.peg.606 and 0000000.0.peg.607) or (0000000.0.peg.301 and 0000000.0.peg.302 and 0000000.0.peg.303 and 0000000.0.peg.304 and 0000000.0.peg.305 and 0000000.0.peg.324 and 0000000.0.peg.325 and 0000000.0.peg.326 and 0000000.0.peg.327) or (0000000.0.peg.301 and 0000000.0.peg.302 and 0000000.0.peg.303 and 0000000.0.peg.304 and 0000000.0.peg.305 and 0000000.0.peg.3607 and 0000000.0.peg.3608 and 0000000.0.peg.3609 and 0000000.0.peg.3610) or (0000000.0.peg.301 and 0000000.0.peg.302 and 0000000.0.peg.303 and 0000000.0.peg.304 and 0000000.0.peg.305 and 0000000.0.peg.603 and 0000000.0.peg.604 and 0000000.0.peg.605 and 0000000.0.peg.606 and 0000000.0.peg.607)